AGORA2 Bacteroides sp 3 1 23: ROS detoxification
Organism: Bacteroides sp 3 1 23
3 reactions and 8 genes.

reaction | equation | compartment | EC | gene rule | PMID
SPODM: Superoxide Dismutase | 2 H+ + 2 superoxide -> Hydrogen peroxide + O2 | cytosol | 1.15.1.1 | 457390.3.peg.747 | -
THIORDXi: hydrogen peroxide reductase (thioredoxin) | Hydrogen peroxide + Reduced thioredoxin -> 2 H2O + Oxidized thioredoxin | cytosol | 1.11.1.7 | 457390.3.peg.1423 or 457390.3.peg.3307 or 457390.3.peg.3600 or 457390.3.peg.612 or (457390.3.peg.978 and 457390.3.peg.979) | -
r0010: Hydrogen-Peroxide:Hydrogen-Peroxide Oxidoreductase Ec:1.11.1.6 | 2 Hydrogen peroxide -> 2 H2O + O2 | cytosol | 1.11.1.6 | 457390.3.peg.3528 | -